One subsystem of 1263004.0 (lanl/friendlyNets), a genome-scale metabolic model of Firmicutes bacterium CAG:137: 8 reactions and 8 genes.
The model file names no subsystems; reactions are grouped by the subsystem or pathway that their identifiers have in BiGG, VMH, KEGG or MetaCyc, so a group may be only a fragment of its pathway.

- 5-Methylthioadenosine + H2O ⇌ Adenine + 5-Methylthio-D-ribose in the cytosol. Methylthioadenosine methylthioribohydrolase (EC 3.2.2.16, 3.2.2.9), encoded by (CDB30900.1 or CDB29662.1) and (CDB30900.1 or CDB29662.1).
- H2O + S-Adenosyl-homocysteine ⇌ Adenine + S-Ribosylhomocysteine in the cytosol. S-Adenosyl-L-homocysteine homocysteinylribohydrolase (EC 3.2.2.9), encoded by CDB30900.1 or CDB29662.1.
- 2-Oxoglutarate + L-Cysteine ⇌ Mercaptopyruvate + L-Glutamate in the cytosol. L-Cysteine:2-oxoglutarate aminotransferase (EC 2.6.1.1, 2.6.1.3), encoded by CDB29141.1 or CDB31266.1 or CDB31139.1 or CDB31014.1.
- Sulfite + Mercaptopyruvate → H2S2O3 + Pyruvate in the cytosol. 3-Mercaptopyruvate:cyanide sulfurtransferase (EC 2.8.1.2), no gene assigned.
- H2O + S-Adenosyl-homocysteine → Homocysteine + Adenosine in the cytosol. S-Adenosyl-L-homocysteine hydrolase (EC 3.3.1.1), no gene assigned.
- Homocysteine + 5-Methyltetrahydrofolate ⇌ L-Methionine + Tetrahydrofolate in the cytosol. 5-Methyltetrahydrofolate:L-homocysteine S-methyltransferase (EC 2.1.1.13), encoded by CDB30383.1.
- H2O + ATP + L-Methionine → Phosphate + PPi + S-Adenosyl-L-methionine + H+ in the cytosol. ATP:L-methionine S-adenosyltransferase (EC 2.5.1.6), encoded by CDB30548.1.
- 2-Oxoglutarate + L-Cysteine → D-Glutamate + Mercaptopyruvate in the cytosol. L-cysteine:2-oxoglutarate aminotransferase (EC 2.6.1.1), no gene assigned.

Genes: CDB30900.1, CDB29662.1, CDB30548.1, CDB29141.1, CDB31266.1, CDB31139.1, CDB31014.1, CDB30383.1

Subsystem: Cysteine and methionine metabolism